A KEGG organism pathway
Organism: Candidatus Babela massiliensis (Prokaryotes > Bacteria > Bacteria incertae sedis > Babela)
The steps and any description are KEGG's general ones. This genome's genes are matched to them by orthology.
Only part of this genome's gene assignments is listed here.

[Reactions]
  Malonyl-CoA => Malonyl-[acyl-carrier protein]. Malonyl-CoA + Acyl-carrier protein <=> CoA + Malonyl-[acyl-carrier protein] (R01626, EC 2.3.1.39). Catalysed by [acyl-carrier-protein] S-malonyltransferase: fenF (BABL1_gene_585).
  Hexadecanoic acid => Palmitoyl-CoA. ATP + Hexadecanoic acid + CoA <=> AMP + Palmitoyl-CoA + Diphosphate (R01280, EC 6.2.1.3). Catalysed by long-chain-fatty-acid---CoA ligase: lcfB (BABL1_gene_618).

This pathway is Fatty acid metabolism - Candidatus Babela massiliensis.
KEGG pathway dpb01212
Class: Pathway map

[Modules complete in this genome]
  beta-Oxidation, acyl-CoA synthesis (M00086)
